One subsystem of Path2Models BMID000000140953, a genome-scale metabolic model of Ralstonia solanacearum CFBP2957: 11 reactions and 8 genes.
The model assigns no subsystems; reactions are grouped by the KEGG pathway of their KEGG reaction, so a group may be only a fragment of its pathway. Arrows are two-way because the pipeline did not curate directions.

1. D-fructose-1,6-bisphosphate D-glyceraldehyde-3-phosphate-lyase (glycerone-phosphate-forming), EC 4.1.2.13
   D-fructofuranose 1,6-bisphosphate(4-) ⇌ D-glyceraldehyde 3-phosphate + glycerone phosphate  (intracellular)
   Genes: RCFBP_20901

2. D-glyceraldehyde-3-phosphate aldose-ketose-isomerase, EC 5.3.1.1
   glycerone phosphate ⇌ D-glyceraldehyde 3-phosphate  (intracellular)
   Genes: RCFBP_11324

3. D-Fructose 1-phosphate D-glyceraldehyde-3-phosphate-lyase, EC 4.1.2.13
   D-glyceraldehyde + glycerone phosphate ⇌ D-fructofuranose 1-phosphate(2-)  (intracellular)
   Genes: RCFBP_20901

4. Protein-N(pai)-phosphohistidine:sugar N(pai)-phosphotransferase, EC 2.7.1.69
   2 H(+) + Protein histidine + D-fructofuranose 1-phosphate(2-) ⇌ beta-D-fructofuranose + Protein N(pi)-phospho-L-histidine  (intracellular)
   Genes: RCFBP_10596 or RCFBP_10598

5. ATP:D-fructose 1-phosphotransferase, EC 2.7.1.3
   H(+) + ADP + D-fructofuranose 1-phosphate(2-) ⇌ beta-D-fructofuranose + ATP  (intracellular)
   Genes: RCFBP_10596 or RCFBP_10598

6. ATP:D-fructose-1-phosphate 6-phosphotransferase, EC 2.7.1.56
   H(+) + D-fructofuranose 1,6-bisphosphate(4-) + ADP ⇌ ATP + D-fructofuranose 1-phosphate(2-)  (intracellular)
   Genes: RCFBP_10597

7. D-Fructose-1,6-bisphosphate 1-phosphohydrolase, EC 3.1.3.11
   H2O + D-fructofuranose 1,6-bisphosphate(4-) ⇌ beta-D-fructofuranose 6-phosphate(2-) + phosphate  (intracellular)
   Genes: RCFBP_11268

8. D-mannose-6-phosphate aldose-ketose-isomerase, EC 5.3.1.8
   beta-D-fructofuranose 6-phosphate(2-) ⇌ D-mannopyranose 6-phosphate(2-)  (intracellular)
   Genes: RCFBP_10389

9. D-mannose 6-phosphate 1,6-phosphomutase, EC 5.4.2.8
   alpha-D-mannose 1-phosphate(2-) ⇌ D-mannopyranose 6-phosphate(2-)  (intracellular)
   Genes: RCFBP_20723

10. ATP:D-fructose-6-phosphate 1-phosphotransferase, EC 2.7.1.11
   H(+) + D-fructofuranose 1,6-bisphosphate(4-) + ADP ⇌ ATP + beta-D-fructofuranose 6-phosphate(2-)  (intracellular)
   Genes: RCFBP_11268

11. diphosphate:D-fructose-6-phosphate 1-phosphotransferase, EC 2.7.1.90
   H(+) + D-fructofuranose 1,6-bisphosphate(4-) + phosphate ⇌ diphosphate(3-) + beta-D-fructofuranose 6-phosphate(2-)  (intracellular)
   Genes: RCFBP_11268

Subsystem: Fructose and mannose metabolism